Exchange and demand reactions in Pseudomonas fluorescens
Subsystem of Pseudomonas fluorescens PfO-1 SEED model (ModelSEED/ProjectNotebooks), a genome-scale metabolic model of Pseudomonas fluorescens. It holds 117 reactions.

Boundary reactions, extracellular, both ways: L-Methionine S-oxide; Malonate; Urea; Thiamin; Na+; met-L-ala-L; H2S2O3; L-Isoleucine; L-Tyrosine; HYXN; L-Phenylalanine; Choline; Vitamin B12r; Ca2+; H2O; ala-L-glu-L; D-Glucose; chromate; gly-asp-L; Glucuronate; Gly-Cys; Fumarate; Myristic acid; gly-pro-L; L-Lactate; L-Methionine; Sulfate; MOPS; Succinate; D-Fructose; Thyminose; L-Glutamate; Acetoacetate; Gly-Phe; D-Ribose; Uracil; ethanesulfonate; Ferrichrome; Vitamin B12; L-Aspartate; Ornithine; L-Valine; Gly-Tyr; Phosphate; Nitrite; Glycerol; NH3; 2-Oxoglutarate; L-Tryptophan; XAN; L-Lysine; D-Methionine; Cytosine; Fe2+; Mn2+; Gly-Met; Mg; ala-L-Thr-L; L-Histidine; L-Serine; ocdca; Citrate; H+; Taurine; Zn2+; Arsenite; (R)-3-Hydroxybutanoate; Gly-Leu; Co2+; D-Glucarate; Gly-Gln; Xylose; L-Leucine; L-Proline; Ala-Leu; butanesulfonate; Nicotinamide ribonucleotide; O2; Cu2+; Palmitate; methanesulfonate; Cd2+; L-Arginine; Butyrate; Molybdate; Hg2+; Cbl; CO2; Isethionate; Sulfoacetate; L-alanylglycine; K+; Arsenate; L-methionine R-oxide; D-Galacturonate; Ala-His; Glycerol-3-phosphate; Spermidine; BET; D-Mucic acid; Cl-; ala-L-asp-L; GLCN; gly-glu-L; L-Malate; gly-asn-L; N-Acetyl-D-glucosamine; L-Arabinose; fe3; Putrescine; Nitrate; Pb; Cys-Gly; Ala-Gln; L-Cysteate; hexanesulfonate.
Boundary reactions, cytosol, both ways: Biomass.